Path2Models BMID000000140299: Tyrosine metabolism
Organism: Legionella pneumophila (strain Corby)
13 reactions and 11 genes.
The model assigns no subsystems; reactions are grouped by the KEGG pathway of their KEGG reaction, so a group may be only a fragment of its pathway. Arrows are two-way because the pipeline did not curate directions.

- 2 H(+) + succinate(2-) + NADPH ⇌ 4-oxobutanoate + H2O + NADP(+) in the intracellular. Succinate-semialdehyde:NADP+ oxidoreductase (EC 1.2.1.16, 1.2.1.79), encoded by LPC_1008. KEGG R00714.
- 2 H(+) + NADH(2-) + succinate(2-) ⇌ 4-oxobutanoate + H2O + NAD(+) in the intracellular. Succinate-semialdehyde:NAD+ oxidoreductase (EC 1.2.1.16, 1.2.1.24), encoded by LPC_1008. KEGG R00713.
- 3,4-dihydroxyphenylethyleneglycol + NAD(+) ⇌ H(+) + NADH(2-) + 3,4-dihydroxymandelaldehyde in the intracellular. 3,4-dihydroxyphenylethyleneglycol:NAD+ oxidoreductase (EC 1.1.1.1), encoded by LPC_1984. KEGG R04880.
- 4-maleylacetoacetate ⇌ 4-fumarylacetoacetate(2-) in the intracellular. 4-Maleylacetoacetate cis-trans-isomerase (EC 5.2.1.2), encoded by LPC_1749. KEGG R03181.
- H2O + 4-fumarylacetoacetate(2-) ⇌ H(+) + acetoacetate + fumarate(2-) in the intracellular. 4-fumarylacetoacetate fumarylhydrolase (EC 3.7.1.2), encoded by LPC_1748. KEGG R01364.
- H(+) + 4-maleylacetoacetate ⇌ homogentisate + dioxygen in the intracellular. Homogentisate:oxygen 1,2-oxidoreductase (decyclizing) (EC 1.13.11.5), encoded by LPC_0710. KEGG R02519.
- CO(2) + homogentisate ⇌ 3-(4-hydroxyphenyl)pyruvate + dioxygen in the intracellular. 4-Hydroxyphenylpyruvate:oxygen oxidoreductase (hydroxylating,decarboxylating) (EC 1.13.11.27), encoded by LPC_1747. KEGG R02521.
- 2-oxoglutarate + L-tyrosine zwitterion ⇌ 3-(4-hydroxyphenyl)pyruvate + L-glutamate in the intracellular. L-tyrosine:2-oxoglutarate aminotransferase (EC 2.6.1.1, 2.6.1.5, 2.6.1.57, 2.6.1.9), encoded by LPC_0093 or LPC_0665 or LPC_1481. KEGG R00734.
- H(+) + H2O + dioxygen + L-tyrosine zwitterion ⇌ H(+) + NH4(+) + 3-(4-hydroxyphenyl)pyruvate + hydrogen peroxide in the intracellular. L-Tyrosine:oxygen oxidoreductase (deaminating) (EC 1.4.3.2), encoded by LPC_0093 or LPC_0665 or LPC_1481. KEGG R00729.
- pyruvate + L-tyrosine zwitterion ⇌ 3-(4-hydroxyphenyl)pyruvate + L-alanine zwitterion in the intracellular. L-tyrosine:pyruvate aminotransferase (EC 2.6.1.58), encoded by LPC_0093 or LPC_0665 or LPC_1481. KEGG R09254.
- H2O + dioxygen + tyramine ⇌ NH4(+) + hydrogen peroxide + (4-hydroxyphenyl)acetaldehyde in the intracellular. Tyramine:oxygen oxidoreductase(deaminating)(flavin-containing) (EC 1.4.3.21, 1.4.3.22, 1.4.3.4, 1.4.3.6, 1.4.9.2), encoded by LPC_3213. KEGG R02382.
- H2O + dopamine + dioxygen ⇌ 3,4-dihydroxyphenylacetaldehyde + NH4(+) + hydrogen peroxide in the intracellular. 4-(2-Aminoethyl)-1,2-benzenediol:oxygen oxidoreductase(deaminating)(flavin-containing) (EC 1.4.3.21, 1.4.3.4, 1.4.3.6, 1.4.9.2), encoded by LPC_3213. KEGG R04300.
- H(+) + S-adenosyl-L-homocysteine + Hordenine ⇌ S-adenosyl-L-methionine + N-methyltyraminium in the intracellular. R03943 (EC 2.1.1.-), encoded by LPC_1746. KEGG R03943.